SRR22360830_bin.22 (ParkinsonLab/Chicken_microbiome): Nicotinate and nicotinamide metabolism
Organism: an organism or community that the file does not name
5 reactions.
The model file names no subsystems; reactions are grouped by the subsystem or pathway that their identifiers have in BiGG, VMH, KEGG or MetaCyc, so a group may be only a fragment of its pathway.

1. ATP:NAD+ 2'-phosphotransferase (rxn00077_c0), EC 2.7.1.23
   ATP + NAD => H+ + ADP + NADP  (cytosol)

2. Nicotinate D-ribonucleotide:diphosphate phosphoribosyltransferase (rxn01265_c0), EC 2.4.2.11
   PRPP + Niacin => PPi + Nicotinate ribonucleotide  (cytosol)

3. ATP:nicotinamide-nucleotide adenylyltransferase (rxn02155_c0), EC 2.7.7.18
   ATP + Nicotinate ribonucleotide <=> PPi + Deamido-NAD  (cytosol)

4. deamido-NAD+:ammonia ligase (AMP-forming) (rxn00138_c0), EC 6.3.1.5
   ATP + NH3 + Deamido-NAD => PPi + 2 H+ + NAD + AMP  (cytosol)

5. Nicotinate-nucleotide:pyrophosphate phosphoribosyltransferase (carboxylating) (rxn02402_c0), EC 2.4.2.19
   H+ + PRPP + Quinolinate => PPi + CO2 + Nicotinate ribonucleotide  (cytosol)